Sulfur cycle - Candidatus Electrothrix aestuarii
KEGG pathway eaj01320
Organism: Candidatus Electrothrix aestuarii (Prokaryotes > Bacteria > Thermodesulfobacteriota > Electrothrix)
Derived from the reference map by orthology, which does not show that the pathway is active here.
Only part of this genome's gene assignments is listed here.
Class: Pathway map

Dissimilatory sulfate reduction, sulfate => H2S (module M00596, partly present)
1. Sulfate => Adenylyl sulfate. Reaction R00529.
2. Adenylyl sulfate => Sulfite. AMP + Sulfite + FAD <=> Adenylyl sulfate + FADH2 (R08553, EC 1.8.99.2). Catalysed by adenylylsulfate reductase, subunit A: aprA (Q3M24_01205); adenylylsulfate reductase, subunit B: aprB (Q3M24_01210).
3. Sulfite => Protein-trisulfide. Protein-trisulfide + NAD+ + 3 H2O <=> Protein dithiol + Sulfite + NADH + H+ (R00861, EC 1.8.1.22). Catalysed by dissimilatory sulfite reductase alpha subunit: dsrA (Q3M24_06720); dissimilatory sulfite reductase beta subunit: dsrB (Q3M24_06715).
4. Protein-trisulfide => Hydrogen sulfide. Hydrogen sulfide + Protein dithiol + 2 p-Benzoquinone <=> Protein-trisulfide + 2 Hydroquinone (R13227, EC 1.8.5.10). Catalysed by [DsrC]-trisulfide reductase subunit M: dsrM (Q3M24_03490); [DsrC]-trisulfide reductase subunit K: dsrK (Q3M24_03485).

Further reactions
* Hydrogen sulfide => L-Cysteine. O-Acetyl-L-serine + Hydrogen sulfide <=> L-Cysteine + Acetate (R00897, EC 2.5.1.47). Catalysed by cysteine synthase: cysK (Q3M24_09775).

Modules complete in this genome
* Cysteine biosynthesis, serine => cysteine (M00021)
